AGORA2 Streptococcus pneumoniae GA47901, a genome-scale metabolic model of Streptococcus pneumoniae GA47901: subsystems with one or two reactions

- 2-Hydroxymuconate ⇌ 4-Oxalocrotonate in the cytosol. 4-oxalocrotonate tautomerase (EC 5.3.2.6), encoded by SPAR120_RS08055.
Subsystem: Benzoate degradation

- (S)-2-Acetolactate + proton → (R)-Acetoin + Carbon dioxide in the cytosol. acetolactate decarboxylase (EC 4.1.1.5), encoded by SPAR120_RS09650.
- (R)-Acetoin + Coenzyme A + Nicotinamide adenine dinucleotide ⇌ Acetaldehyde + Acetyl-CoA + proton + Nicotinamide adenine dinucleotide - reduced in the cytosol. acetoin dehydrogenase complex (EC 2.3.1.190), encoded by SPAR120_RS08695 and SPAR120_RS08685 and unknown gene and SPAR120_RS08690.
Subsystem: Butanoate metabolism

- acyl carrier protein + Acetyl-CoA ⇌ Acetyl-ACP + Coenzyme A in the cytosol. Acetyl Coenzyme A Acp Transacylase (EC 2.3.1.38), encoded by SPAR120_RS05300 and SPAR120_RS05325.
- acyl carrier protein + Malonyl-CoA ⇌ Coenzyme A + Malonyl-[acyl-carrier protein] in the cytosol. Malonyl Coenzyme A-Acp Transacylase (EC 2.3.1.85), encoded by SPAR120_RS05315.
Subsystem: Fatty acid oxidation

- L-ascorbate-6-phosphate + Water → 3-keto-L-gulonate-6-phosphate + proton in the cytosol. L-ascorbate 6-phosphate lactonase (EC 3.1.1.-), encoded by SPAR120_RS12745.
Subsystem: Ascorbate and aldarate metabolism

- Holocarboxylase (biotin covalent bound to Lys residue of apoC) + ATP + Bicarbonate → ADP + Carboxybiotin-carboxyl-carrier protein + proton + hydrogenphosphate in the cytosol. biotin-carboxyl-carrier-protein:carbon-dioxide ligase (ADP-forming), encoded by SPAR120_RS05340 and unknown gene and SPAR120_RS05330 and SPAR120_RS11990.
Subsystem: Biotin metabolism

- Fumarate + Menaquinol 8 → Menaquinone 8 + Succinate in the cytosol. fumarate reductase (EC 1.3.99.1), no gene assigned.
- 2-Demethylmenaquinol 8 + Fumarate → 2-Demethylmenaquinone 8 + Succinate in the cytosol. fumarate reductase (EC 1.3.99.1), no gene assigned.
Subsystem: Citric acid cycle

- dTTP + D-Glucose 1-phosphate + proton → dTDP-glucose(2-) + Diphosphate in the cytosol. Glucose-1-Phosphate Thymidylyltransferase (EC 2.7.7.24), encoded by SPAR120_RS05020.
- dTDP-glucose(2-) → dTDP-4-dehydro-6-deoxy-alpha-D-glucose(2-) + Water in the cytosol. DTDPglucose 4, 6-Dehydratase (EC 4.2.1.46), encoded by SPAR120_RS04995 or SPAR120_RS05030.
Subsystem: Nucleotide sugar metabolism

- hydrogenphosphate + Sucrose ⇌ D-Fructose + D-Glucose 1-phosphate in the cytosol. Glucosyltransferase IV, reversible (EC 2.4.1.-), encoded by SPAR120_RS11955.
Subsystem: Lipopolysaccharide biosynthesis

- L-Glutamyl-tRNA(Glu) + proton + Nicotinamide adenine dinucleotide phosphate - reduced → L-Glutamate 1-semialdehyde + Nicotinamide adenine dinucleotide phosphate + tRNA (Glu) in the cytosol. glutamyl-tRNA reductase (EC 1.2.1.70), no gene assigned.
- ATP + L-glutamate + tRNA (Glu) → AMP + L-Glutamyl-tRNA(Glu) + Diphosphate in the cytosol. Glutamyl-tRNA synthetase (EC 6.1.1.17), encoded by SPAR120_RS13035.
Subsystem: tRNA Charging

- Carbon dioxide + Water ⇌ proton + Bicarbonate in the cytosol. Carboxylic Acid Dissociation (EC 4.2.1.1), encoded by SPAR120_RS03455.
Subsystem: Miscellaneous

- Water + Isochorismate → 2,3-Dihydro-2,3-dihydroxybenzoate + Pyruvate in the cytosol. isochorismatase (EC 3.3.2.1), encoded by SPAR120_RS11270.
Subsystem: Biosynthesis of siderophore group nonribosomal peptides

- 2-phosphonatoglycolate(3-) + Water → glycolate + hydrogenphosphate in the cytosol. Phosphoglycolate Phosphatase (EC 3.1.3.18), encoded by SPAR120_RS03790.
Subsystem: Glyoxylate and dicarboxylate metabolism

- Water + Diphosphate → proton + 2 hydrogenphosphate in the cytosol. Inorganic Diphosphatase (EC 3.6.1.1), encoded by SPAR120_RS10310.
Subsystem: Oxidative phosphorylation

- ATP + Lipoate ⇌ lipoyl-AMP(1-) + Diphosphate in the cytosol. RE1944 (EC 2.3.1.65), encoded by SPAR120_RS08680.
Subsystem: Lipoate metabolism

- 2 proton + 2 superoxide → Hydrogen peroxide + O2 in the cytosol. Superoxide Dismutase (EC 1.15.1.1), encoded by SPAR120_RS06820.
- Hydrogen peroxide + Reduced thioredoxin → 2 Water + Oxidized thioredoxin in the cytosol. hydrogen peroxide reductase (thioredoxin) (EC 1.11.1.7), encoded by SPAR120_RS11330.
Subsystem: ROS detoxification

- Water + Peptide-L-methionine + Oxidized thioredoxin ⇌ Peptide-L-methionine (R)-S-oxide + Reduced thioredoxin in the cytosol. Peptide-methionine thioredoxin-disulfide S-oxidoreductase, encoded by SPAR120_RS09495 or SPAR120_RS06365.
Subsystem: Others

- proton + Nicotinamide adenine dinucleotide phosphate - reduced + Oxidized thioredoxin ⇌ Nicotinamide adenine dinucleotide phosphate + Reduced thioredoxin in the cytosol. Thioredoxin reductase (EC 1.8.1.9), encoded by SPAR120_RS09950 or SPAR120_RS10460.
Subsystem: Sulfur metabolism

- formaldehyde + D-xylulose 5-phosphate(2-) ⇌ glycerone + Glyceraldehyde 3-phosphate in the cytosol. D-Xylulose-5-phosphate:formaldehyde glycolaldehydetransferase, no gene assigned.
Subsystem: Methane metabolism

- ATP + D-glycerate → 3-Phospho-D-glycerate + ADP + proton in the cytosol. ATP:(R)-Glycerate 3-Phosphotransferase Ec:2.7.1.31, encoded by SPAR120_RS08595 or SPAR120_RS05930 or SPAR120_RS08555.
Subsystem: Unassigned